One subsystem of KBase model GCF_000025925.1, a genome-scale metabolic model of Xylanibacter ruminicola 23: 3 reactions.
The model file names no subsystems; reactions are grouped by the subsystem or pathway that their identifiers have in BiGG, VMH, KEGG or MetaCyc, so a group may be only a fragment of its pathway.

reaction | equation | compartment | EC | gene rule | PMID
carbonate hydro-lyase (carbon-dioxide-forming) | H2O + CO2 → H+ + H2CO3 | cytosol | 4.2.1.1 | - | -
nitrite Reductase (Ubiquinole-8, periplasm) | 2 H2O + NH3 + 3 Ubiquinone-8 → 2 H+ + Nitrite + 3 Ubiquinol-8 | cytosol | - | - | -
Ammonia:ferredoxin oxidoreductase | 8 H+ + Nitrite + 6 Reducedferredoxin → 2 H2O + NH3 + 6 Oxidizedferredoxin | cytosol | 1.7.7.1 | - | -

Subsystem: Nitrogen metabolism